Cardiolipin Biosynthesis CL(a-13:0/16:0/i-18:0/24:0) (SMP0685099)

Organism: Rattus norvegicus
Category: Metabolite Pathway / Metabolic
Propagated by homology from SMP0234827

Summary
Cardiolipin (CL) is an important component of the inner mitochondrial membrane where it constitutes about 20% of the total lipid composition. It is essential for the optimal function of numerous enzymes that are involved in mitochondrial energy metabolism (Wikipedia). Cardiolipin biosynthesis occurs mainly in the mitochondria, but there also exists an alternative synthesis route for CDP-diacylglycerol that takes place in the endoplasmic reticulum. This second route may supplement this pathway. All membrane-localized enzymes are coloured dark green in the image. First, dihydroxyacetone phosphate (or glycerone phosphate) from glycolysis is used by the cytosolic enzyme glycerol-3-phosphate dehydrogenase [NAD(+)] to synthesize sn-glycerol 3-phosphate. Second, the mitochondrial outer membrane enzyme glycerol-3-phosphate acyltransferase esterifies an acyl-group to the sn-1 position of sn-glycerol 3-phosphate to form 1-acyl-sn-glycerol 3-phosphate (lysophosphatidic acid or LPA). Third, the enzyme 1-acyl-sn-glycerol-3-phosphate acyltransferase converts LPA into phosphatidic acid (PA or 1,2-diacyl-sn-glycerol 3-phosphate) by esterifying an acyl-group to the sn-2 position of the glycerol backbone. PA is then transferred to the inner mitochondrial membrane to continue cardiolipin synthesis. Fourth, magnesium-dependent phosphatidate cytidylyltransferase catalyzes the conversion of PA into CDP-diacylglycerol. Fifth, CDP-diacylglycerol--glycerol-3-phosphate 3-phosphatidyltransferase synthesizes phosphatidylglycerophosphate (PGP). Sixth, phosphatidylglycerophosphatase and protein-tyrosine phosphatase dephosphorylates PGP to form phosphatidylglycerol (PG). Last, cardiolipin synthase catalyzes the synthesis of cardiolipin by transferring a phosphatidyl group from a second CDP-diacylglycerol to PG. It requires a divalent metal cation cofactor.

References
PMID 15057822, PMID 22673903, PMID 15489334, PMID 15632090